One subsystem of Path2Models BMID000000141670, a genome-scale metabolic model of Neorickettsia risticii (strain Illinois): 16 reactions and 10 genes.
The model assigns no subsystems; reactions are grouped by the KEGG pathway of their KEGG reaction, so a group may be only a fragment of its pathway. Arrows are two-way because the pipeline did not curate directions.

reaction | equation | compartment | EC | gene rule | PMID
Biotinyl-5'-AMP:apo-[carboxylase] ligase (AMP-forming) | H(+) + AMP + Holo-[carboxylase] <-> biotinyl-5'-AMP + Apo-[carboxylase] | intracellular | 6.3.4.10, 6.3.4.11, 6.3.4.15, 6.3.4.9 | NRI_0670 | -
biotin:CoA ligase (AMP-forming) | H(+) + ATP + biotin <-> diphosphate(3-) + biotinyl-5'-AMP | intracellular | 6.2.1.11, 6.3.4.10, 6.3.4.11, 6.3.4.15, 6.3.4.9 | NRI_0670 | -
7,8-Diaminononanoate:carbon-dioxide cyclo-ligase | 3 H(+) + dethiobiotin(1-) + ADP + phosphate <-> 7,8-diaminononanoate cation + CO(2) + ATP | intracellular | 6.3.3.3 | NRI_0588 | -
6-Carboxyhexanoyl-CoA:L-alanine C-carboxyhexanoyltransferase (decarboxylating) | H(+) + L-alanine zwitterion + pimeloyl-CoA(5-) <-> 8-amino-7-oxononanoic acid zwitterion + CoA + CO(2) | intracellular | 2.3.1.47 | NRI_0585 | -
S-Adenosyl-L-methionine:8-amino-7-oxononanoate aminotransferase | 8-amino-7-oxononanoic acid zwitterion + S-adenosyl-L-methionine <-> 7,8-diaminononanoate cation + S-adenosyl-4-methylthio-2-oxobutanoate | intracellular | 2.6.1.62 | NRI_0589 | -
RXN-11484.c | 8-amino-7-oxononanoic acid zwitterion + CO(2) + holo-[acyl-carrier protein] <-> Pimelyl-[acyl-carrier protein] + L-alanine zwitterion | intracellular | 2.3.1.47 | NRI_0585 | -
glutaryl-[acp]-methyl-ester:malonyl-[acyl-carrier protein] C-acyltransferase (decarboxylating) | CO(2) + holo-[acyl-carrier protein] + 3-Ketopimeloyl-[acp] methyl ester <-> carboxyacetyl-[acyl-carrier protein] + Glutaryl-[acp] methyl ester | intracellular | 2.3.1.179, 2.3.1.41 | NRI_0428 | -
glutaryl-[acp]-methyl-ester:NADP+ oxidoreductase | H(+) + NADPH + Enoylglutaryl-[acp] methyl ester <-> NADP(+) + Glutaryl-[acp] methyl ester | intracellular | 1.3.1.10 | NRI_0041 | -
3-hydroxyglutaryl-[acp]-methyl-ester:NADP+ oxidoreductase | H(+) + NADPH + 3-Ketoglutaryl-[acp] methyl ester <-> NADP(+) + 3-Hydroxyglutaryl-[acp] methyl ester | intracellular | 1.1.1.100 | NRI_0642 | -
3-hydroxyglutaryl-[acp]-methyl-ester hydro-lyase | H2O + Enoylglutaryl-[acp] methyl ester <-> 3-Hydroxyglutaryl-[acp] methyl ester | intracellular | 4.2.1.59 | NRI_0640 | -
3-hydroxypimeloyl-[acp]-methyl-ester:NADP+ oxidoreductase | H(+) + NADPH + 3-Ketopimeloyl-[acp] methyl ester <-> NADP(+) + 3-Hydroxypimeloyl-[acp] methyl ester | intracellular | 1.1.1.100 | NRI_0642 | -
3-hydroxypimeloyl-[acp]-methyl-ester hydro-lyase | H2O + Enoylpimeloyl-[acp] methyl ester <-> 3-Hydroxypimeloyl-[acp] methyl ester | intracellular | 4.2.1.59 | NRI_0640 | -
pimelyl-[acyl-carrier protein]-methyl-ester:NADP+ oxidoreductase | H(+) + NADPH + Enoylpimeloyl-[acp] methyl ester <-> Pimelyl-[acyl-carrier protein] methyl ester + NADP(+) | intracellular | 1.3.1.10 | NRI_0041 | -
S-adenosyl-L-methionine:malonyl-CoA O-methyltransferase | H(+) + S-adenosyl-L-homocysteine + Malonyl-[acp] methyl ester <-> S-adenosyl-L-methionine + carboxyacetyl-[acyl-carrier protein] | intracellular | 2.1.1.197 | NRI_0587 | -
dethiobiotin:sulfur sulfurtransferase | 2 H(+) + dethiobiotin(1-) + 2 S-adenosyl-L-methionine + 2 e(-) + a sulfur acceptor <-> biotin + 2 5'-deoxyadenosine + 2 L-methionine zwitterion | intracellular | 2.8.1.6 | NRI_0583 | -
malonyl-[acyl-carrier protein]-methyl-ester:malonyl-[acyl-carrier protein] C-acyltransferase | CO(2) + holo-[acyl-carrier protein] + 3-Ketoglutaryl-[acp] methyl ester <-> carboxyacetyl-[acyl-carrier protein] + Malonyl-[acp] methyl ester | intracellular | 2.3.1.179, 2.3.1.41 | NRI_0428 | -

Subsystem: Biotin metabolism